A KEGG organism pathway
Organism: Uncultured Sphingopyxis sp. UC10 (Prokaryotes > Bacteria > Alphaproteobacteria > Sphingopyxis)
Derived from the reference map by orthology, which does not show that the pathway is active here.

[Reaction sequence 1]
(1) ADP => dADP. dADP + Thioredoxin disulfide + H2O <=> Thioredoxin + ADP (R02017, EC 1.17.4.1). Catalysed by ribonucleoside-diphosphate reductase alpha chain: SPPYR_3080; ribonucleoside-diphosphate reductase beta chain: SPPYR_3081.
(2) dADP <=> dATP. ATP + dADP <=> ADP + dATP (R01137, EC 2.7.4.6). Catalysed by nucleoside-diphosphate kinase: ndk (SPPYR_1002).
(3) New starting compound: GDP => dGDP. dGDP + Thioredoxin disulfide + H2O <=> GDP + Thioredoxin (R02019, EC 1.17.4.1). Catalysed by ribonucleoside-diphosphate reductase alpha chain: SPPYR_3080; ribonucleoside-diphosphate reductase beta chain: SPPYR_3081.
(4) dGDP <=> dGTP. ATP + dGDP <=> ADP + dGTP (R01857, EC 2.7.4.6). Catalysed by nucleoside-diphosphate kinase: ndk.
(5) New starting compound: CDP => dCDP. dCDP + Thioredoxin disulfide + H2O <=> Thioredoxin + CDP (R02024, EC 1.17.4.1). Catalysed by ribonucleoside-diphosphate reductase alpha chain: SPPYR_3080; ribonucleoside-diphosphate reductase beta chain: SPPYR_3081.
(6) dCDP <=> dCTP. ATP + dCDP <=> ADP + dCTP (R02326, EC 2.7.4.6). Catalysed by nucleoside-diphosphate kinase: ndk.
(7) New starting compound: UDP <=> dUDP. dUDP + Thioredoxin disulfide + H2O <=> Thioredoxin + UDP (R02018, EC 1.17.4.1). Catalysed by ribonucleoside-diphosphate reductase alpha chain: SPPYR_3080; ribonucleoside-diphosphate reductase beta chain: SPPYR_3081.
(8) dUDP <=> dUTP. ATP + dUDP <=> ADP + dUTP (R02331, EC 2.7.4.6). Catalysed by nucleoside-diphosphate kinase: ndk.

[Reaction sequence 2]
(1) UDP <=> dUDP. Reaction R02018 (SPPYR_3080, SPPYR_3081), as in step 7 of reaction sequence 1.
(2) dUDP <=> dUTP. Reaction R02331 (ndk), as in step 8 of reaction sequence 1.
(3) dUTP => dUMP. dUTP + H2O <=> dUMP + Diphosphate (R02100, EC 3.6.1.23). Catalysed by dUTP diphosphatase: dut (SPPYR_3910).
(4) dUMP => dTMP. dUMP + 5,10-Methylenetetrahydrofolate <=> Dihydrofolate + dTMP (R02101, EC 2.1.1.45). Catalysed by thymidylate synthase: thyA (SPPYR_2051).
(5) dTMP => dTDP. ATP + dTMP <=> ADP + dTDP (R02094, EC 2.7.4.9). Catalysed by dTMP kinase: tmk (SPPYR_1925).
(6) dTDP <=> dTTP. ATP + dTDP <=> ADP + dTTP (R02093, EC 2.7.4.6). Catalysed by nucleoside-diphosphate kinase: ndk.

[Reaction sequence 3]
(1) IMP => Xanthosine 5'-phosphate. IMP + NAD+ + H2O <=> Xanthosine 5'-phosphate + NADH + H+ (R01130, EC 1.1.1.205). Catalysed by IMP dehydrogenase: guaB (SPPYR_0992).
(2) Xanthosine 5'-phosphate => GMP. ATP + Xanthosine 5'-phosphate + Ammonia <=> AMP + Diphosphate + GMP (R01230, EC 6.3.5.2). Catalysed by GMP synthase (glutamine-hydrolysing): guaA (SPPYR_2607). Alternatively: ATP + Xanthosine 5'-phosphate + L-Glutamine + H2O <=> AMP + Diphosphate + GMP + L-Glutamate (R01231, EC 6.3.5.2). Catalysed by GMP synthase (glutamine-hydrolysing): guaA.
(3) GMP <=> GDP. ATP + GMP <=> ADP + GDP (R00332, EC 2.7.4.8). Catalysed by guanylate kinase: gmk (SPPYR_3174).
(4) GDP <=> GTP. ATP + GDP <=> ADP + GTP (R00330, EC 2.7.4.6). Catalysed by nucleoside-diphosphate kinase: ndk.

[Reaction sequence 4]
(1) UMP <=> UDP. ATP + UMP <=> ADP + UDP (R00158, EC 2.7.4.22). Catalysed by uridylate kinase: pyrH (SPPYR_0829).
(2) UDP <=> UTP. ATP + UDP <=> ADP + UTP (R00156, EC 2.7.4.6). Catalysed by nucleoside-diphosphate kinase: ndk.
(3) UTP => CTP. ATP + UTP + Ammonia <=> ADP + Orthophosphate + CTP (R00571, EC 6.3.4.2). Catalysed by CTP synthase: pyrG (SPPYR_1833). Alternatively: ATP + UTP + L-Glutamine + H2O <=> ADP + Orthophosphate + CTP + L-Glutamate (R00573, EC 6.3.4.2). Catalysed by CTP synthase: pyrG.
(4) CTP <=> CDP. ATP + CDP <=> ADP + CTP (R00570, EC 2.7.4.6). Catalysed by nucleoside-diphosphate kinase: ndk.

[Reaction sequence 5]
(1) IMP => N6-(1,2-Dicarboxyethyl)-AMP. GTP + IMP + L-Aspartate <=> GDP + Orthophosphate + N6-(1,2-Dicarboxyethyl)-AMP (R01135, EC 6.3.4.4). Catalysed by adenylosuccinate synthase: purA (SPPYR_2634).
(2) N6-(1,2-Dicarboxyethyl)-AMP => AMP. N6-(1,2-Dicarboxyethyl)-AMP <=> Fumarate + AMP (R01083, EC 4.3.2.2). Catalysed by adenylosuccinate lyase: purB (SPPYR_1963).
(3) AMP <=> ADP. ATP + AMP <=> 2 ADP (R00127, EC 2.7.4.3). Catalysed by adenylate kinase: adk (SPPYR_3684).
(4) ADP <=> ATP. ATP + NDP <=> ADP + Nucleoside triphosphate (R00331, EC 2.7.4.6). Catalysed by nucleoside-diphosphate kinase: ndk.

[Reaction sequence 6 (genes listed for only part of it)]
(1) AMP => IMP. Reaction R00181. No gene is listed for this step.
(2) IMP => Inosine. IMP + H2O <=> Inosine + Orthophosphate (R01126, EC 3.1.3.5). Catalysed by 5'/3'-nucleotidase: surE (SPPYR_2504).
(3) From the substrate of step 1: AMP => Adenosine. AMP + H2O <=> Adenosine + Orthophosphate (R00183, EC 3.1.3.5). Catalysed by 5'/3'-nucleotidase: surE.
(4) Adenosine => Inosine. Adenosine + H2O <=> Inosine + Ammonia (R01560, EC 3.5.4.4). Catalysed by purine-nucleoside/S-methyl-5'-thioadenosine phosphorylase / adenosine deaminase: SPPYR_2663.
(5) Inosine <=> Hypoxanthine. Inosine + Orthophosphate <=> Hypoxanthine + alpha-D-Ribose 1-phosphate (R01863, EC 2.4.2.1). Catalysed by purine-nucleoside/S-methyl-5'-thioadenosine phosphorylase / adenosine deaminase: SPPYR_2663.
(6) Hypoxanthine => Xanthine. Reaction R01768 or R01769. No gene is listed for this step.
(7) Xanthine => Urate. Reaction R02103 or R02107. No gene is listed for this step.

[Reaction sequence 7 (genes listed for only part of it)]
(1) GMP => Guanosine. GMP + H2O <=> Guanosine + Orthophosphate (R01227, EC 3.1.3.5). Catalysed by 5'/3'-nucleotidase: surE.
(2) Guanosine <=> Guanine. Guanosine + Orthophosphate <=> Guanine + alpha-D-Ribose 1-phosphate (R02147, EC 2.4.2.1). Catalysed by purine-nucleoside/S-methyl-5'-thioadenosine phosphorylase / adenosine deaminase: SPPYR_2663.
(3) Guanine => Xanthine. Guanine + H2O <=> Xanthine + Ammonia (R01676, EC 3.5.4.3). Catalysed by guanine deaminase: guaD (SPPYR_0247).
(4) Xanthine => Urate. Reaction R02103 or R02107. No gene is listed for this step.

[Further reactions]
  AMP => Adenine. AMP + H2O <=> Adenine + D-Ribose 5-phosphate (R00182, EC 3.2.2.4). Catalysed by AMP nucleosidase: amn (SPPYR_0137).
  Adenine <=> AMP. AMP + Diphosphate <=> Adenine + 5-Phospho-alpha-D-ribose 1-diphosphate (R00190, EC 2.4.2.7). Catalysed by adenine phosphoribosyltransferase: apt (SPPYR_2087).
  Adenine => Hypoxanthine. Adenine + H2O <=> Hypoxanthine + Ammonia (R01244, EC 3.5.4.2). Catalysed by adenine deaminase: SPPYR_0336, SPPYR_1719.
  dGTP => Deoxyguanosine. dGTP + H2O <=> Deoxyguanosine + Triphosphate (R01856, EC 3.1.5.1). Catalysed by dGTPase: SPPYR_0020, dgtP (SPPYR_0919).
  dGMP => Deoxyguanosine. dGMP + H2O <=> Deoxyguanosine + Orthophosphate (R01968, EC 3.1.3.5). Catalysed by 5'/3'-nucleotidase: surE.
  dGMP <=> dGDP. ATP + dGMP <=> ADP + dGDP (R02090, EC 2.7.4.8). Catalysed by guanylate kinase: gmk.
  UMP => Uridine. UMP + H2O <=> Uridine + Orthophosphate (R00963, EC 3.1.3.5). Catalysed by 5'/3'-nucleotidase: surE.
  CMP => Cytidine. CMP + H2O <=> Cytidine + Orthophosphate (R00511, EC 3.1.3.5). Catalysed by 5'/3'-nucleotidase: surE.
  CMP <=> CDP. ATP + CMP <=> ADP + CDP (R00512, EC 2.7.4.25). Catalysed by CMP/dCMP kinase: cmk (SPPYR_1344).
  Cytidine => Uridine. Cytidine + H2O <=> Uridine + Ammonia (R01878, EC 3.5.4.5). Catalysed by cytidine deaminase: cdd (SPPYR_1369).
  dUMP => dUDP. ATP + dUMP <=> ADP + dUDP (R02098, EC 2.7.4.9). Catalysed by dTMP kinase: tmk.
  dUMP => Deoxyuridine. dUMP + H2O <=> Deoxyuridine + Orthophosphate (R02102, EC 3.1.3.5). Catalysed by 5'/3'-nucleotidase: surE.
  Deoxyuridine => dUMP. ATP + Deoxyuridine <=> ADP + dUMP (R02099, EC 2.7.1.21). Catalysed by thymidine kinase: tdk (SPPYR_0240).
  dCMP => Deoxycytidine. dCMP + H2O <=> Deoxycytidine + Orthophosphate (R01664, EC 3.1.3.5). Catalysed by 5'/3'-nucleotidase: surE.
  dCMP <=> dCDP. ATP + dCMP <=> ADP + dCDP (R01665, EC 2.7.4.25). Catalysed by CMP/dCMP kinase: cmk.
  Deoxycytidine => Deoxyuridine. Deoxycytidine + H2O <=> Deoxyuridine + Ammonia (R02485, EC 3.5.4.5). Catalysed by cytidine deaminase: cdd.
  dCTP => dUTP. dCTP + H2O <=> dUTP + Ammonia (R02325, EC 3.5.4.13). Catalysed by dCTP deaminase: dcd (SPPYR_1368).
  dTMP => Thymidine. dTMP + H2O <=> Thymidine + Orthophosphate (R01569, EC 3.1.3.5). Catalysed by 5'/3'-nucleotidase: surE.
  Thymidine => dTMP. ATP + Thymidine <=> ADP + dTMP (R01567, EC 2.7.1.21). Catalysed by thymidine kinase: tdk.
  dTTP => dTMP. dTTP + H2O <=> dTMP + Diphosphate (R11323, EC 3.6.1.9, 3.6.1.-). Catalysed by nucleoside triphosphate diphosphatase: mazG (SPPYR_1936); nucleoside triphosphate pyrophosphatase: SPPYR_0880, SPPYR_3638.
  Adenosine <=> Adenine. Adenosine + Orthophosphate <=> Adenine + alpha-D-Ribose 1-phosphate (R01561, EC 2.4.2.1). Catalysed by purine-nucleoside/S-methyl-5'-thioadenosine phosphorylase / adenosine deaminase: SPPYR_2663.
  Xanthosine 5'-phosphate => Xanthosine. Xanthosine 5'-phosphate + H2O <=> Xanthosine + Orthophosphate (R02719, EC 3.1.3.5). Catalysed by 5'/3'-nucleotidase: surE.
  ATP => AMP. ATP + H2O <=> AMP + Diphosphate (R00087, EC 3.6.1.9). Catalysed by nucleoside triphosphate diphosphatase: mazG.
  GTP => GMP. GTP + H2O <=> GMP + Diphosphate (R00426, EC 3.6.1.9). Catalysed by nucleoside triphosphate diphosphatase: mazG.
  UTP => UMP. UTP + H2O <=> UMP + Diphosphate (R00662, EC 3.6.1.9, 3.6.1.-). Catalysed by nucleoside triphosphate diphosphatase: mazG; nucleoside triphosphate pyrophosphatase: SPPYR_0880, SPPYR_3638.
  CTP => CMP. CTP + H2O <=> CMP + Diphosphate (R00515, EC 3.6.1.9, 3.6.1.-). Catalysed by nucleoside triphosphate diphosphatase: mazG; nucleoside triphosphate pyrophosphatase: SPPYR_0880, SPPYR_3638.
  XTP => Xanthosine 5'-phosphate. XTP + H2O <=> Xanthosine 5'-phosphate + Diphosphate (R02720, EC 3.6.1.66). Catalysed by XTP/dITP diphosphohydrolase: yggV (SPPYR_2476).
  dIDP <=> dITP. ATP + dIDP <=> ADP + dITP (R03530, EC 2.7.4.6). Catalysed by nucleoside-diphosphate kinase: ndk.
  dITP => 2'-Deoxyinosine 5'-phosphate. dITP + H2O <=> 2'-Deoxyinosine 5'-phosphate + Diphosphate (R03531, EC 3.6.1.66). Catalysed by XTP/dITP diphosphohydrolase: yggV.
  2'-Deoxyinosine 5'-phosphate => Deoxyinosine. 2'-Deoxyinosine 5'-phosphate + H2O <=> Deoxyinosine + Orthophosphate (R12958, EC 3.1.3.5). Catalysed by 5'/3'-nucleotidase: surE.
  IDP <=> ITP. ATP + IDP <=> ADP + ITP (R00722, EC 2.7.4.6). Catalysed by nucleoside-diphosphate kinase: ndk.
  dAMP <=> dADP. ATP + dAMP <=> ADP + dADP (R01547, EC 2.7.4.3). Catalysed by adenylate kinase: adk.
  dAMP => Deoxyadenosine. dAMP + H2O <=> Deoxyadenosine + Orthophosphate (R02088, EC 3.1.3.5). Catalysed by 5'/3'-nucleotidase: surE.

The pathway described above: Nucleotide metabolism - Uncultured Sphingopyxis sp. UC10
KEGG pathway sphu01232
Class: Pathway map

[Modules complete in this genome]
  Adenine ribonucleotide biosynthesis, IMP => ADP,ATP (M00049)
  Guanine ribonucleotide biosynthesis, IMP => GDP,GTP (M00050)
  Pyrimidine ribonucleotide biosynthesis, UMP => UDP/UTP,CDP/CTP (M00052)
  Deoxyribonucleotide biosynthesis, ADP/GDP/CDP/UDP => dATP/dGTP/dCTP/dUTP (M00053)
  Pyrimidine deoxyribonucleotide biosynthesis, UDP => dTTP (M00938)
